Arginine and proline metabolism in Alicyclobacillus acidocaldarius (strain Tc-4-1)
Subsystem of Path2Models BMID000000140849, a genome-scale metabolic model of Alicyclobacillus acidocaldarius (strain Tc-4-1). It holds 44 reactions and 32 genes.
The model assigns no subsystems; reactions are grouped by the KEGG pathway of their KEGG reaction, so a group may be only a fragment of its pathway. Arrows are two-way because the pipeline did not curate directions.

- H(+) + L-glutamine zwitterion + ADP + phosphate <=> NH4(+) + ATP + L-glutamate in the intracellular. L-Glutamate:ammonia ligase (ADP-forming) (EC 6.3.1.2), encoded by TC41_1465 or TC41_1524.
- H2O + NAD(+) + L-glutamate <=> H(+) + NADH(2-) + NH4(+) + 2-oxoglutarate in the intracellular. L-glutamate:NAD+ oxidoreductase (deaminating) (EC 1.4.1.2, 1.4.1.3, 1.4.1.4), encoded by TC41_1240 or TC41_1135 or TC41_3138.
- L-ornithinium(1+) + 2-oxoglutarate <=> L-glutamic 5-semialdehyde zwitterion + L-glutamate in the intracellular. L-Ornithine:2-oxo-acid aminotransferase (EC 2.6.1.13), encoded by TC41_0437.
- H2O + L-glutamic 5-semialdehyde zwitterion + NAD(+) <=> 2 H(+) + NADH(2-) + L-glutamate in the intracellular. L-Glutamate 5-semialdehyde:NAD+ oxidoreductase (EC 1.5.1.12), encoded by TC41_0438.
- 2 H2O + (S)-1-pyrroline-5-carboxylate + NAD(+) <=> H(+) + NADH(2-) + L-glutamate in the intracellular. (S)-1-pyrroline-5-carboxylate:NAD+ oxidoreductase (EC 1.5.1.-, 1.5.1.12), encoded by TC41_0438.
- 2 H2O + (S)-1-pyrroline-5-carboxylate + NADP(+) <=> H(+) + NADPH + L-glutamate in the intracellular. (S)-1-pyrroline-5-carboxylate:NADP+ oxidoreductase (EC 1.5.1.12), encoded by TC41_0438.
- H(+) + CoA + N-acetyl-L-glutamate(2-) <=> acetyl-CoA(4-) + L-glutamate in the intracellular. acetyl-CoA:L-glutamate N-acetyltransferase (EC 2.1.4.1, 2.3.1.1), encoded by TC41_1134.
- 2-oxoglutarate + 4-hydroxy-L-glutamate(1-) <=> L-glutamate + D-4-hydroxy-2-oxoglutarate in the intracellular. L-erythro-4-hydroxyglutamate:2-oxoglutarate aminotransferase (EC 2.6.1.1, 2.6.1.23), encoded by TC41_3138 or TC41_1031.
- 4-hydroxy-L-glutamate(1-) + oxaloacetate <=> D-4-hydroxy-2-oxoglutarate + D-aspartate(1-) in the intracellular. D-Aspartate:2-oxoglutarate aminotransferase (EC 2.6.1.21), encoded by TC41_1031 or TC41_3138.
- pyruvate + glyoxylate <=> D-4-hydroxy-2-oxoglutarate in the intracellular. D-4-Hydroxy-2-oxoglutarate glyoxylate-lyase (EC 4.1.1.3, 4.1.2.14, 4.1.3.16), encoded by TC41_2571.
- ATP + L-glutamate <=> L-gamma-glutamyl phosphate(2-) + ADP in the intracellular. ATP:L-glutamate 5-phosphotransferase (EC 2.7.2.11), encoded by TC41_3240.
- H(+) + L-gamma-glutamyl phosphate(2-) + NADPH <=> L-glutamic 5-semialdehyde zwitterion + NADP(+) + phosphate in the intracellular. L-glutamate-5-semialdehyde:NADP+ 5-oxidoreductase (phosphorylating) (EC 1.2.1.41), encoded by TC41_3239.
- H(+) + N-acetyl-L-gamma-glutamyl phosphate(3-) + NADPH <=> 2-acetamido-5-oxopentanoate + NADP(+) + phosphate in the intracellular. N-acetyl-L-glutamate-5-semialdehyde:NADP+ 5-oxidoreductase (phosphrylating) (EC 1.2.1.38), encoded by TC41_1130.
- 2 H(+) + (S)-1-pyrroline-5-carboxylate + NADPH <=> L-proline + NADP(+) in the intracellular. L-Proline:NADP+ 5-oxidoreductase (EC 1.5.1.2), encoded by TC41_2875 or TC41_2821.
- H(+) + H(+) + NADPH + 1-pyrroline-3-hydroxy-5-carboxylate <=> NADP(+) + trans-4-hydroxy-L-proline zwitterion in the intracellular. trans-4-Hydroxy-L-proline:NADP+ 5-oxidoreductase (EC 1.5.1.12, 1.5.1.2), encoded by TC41_2875.
- H(+) + H(+) + NADH(2-) + 1-pyrroline-3-hydroxy-5-carboxylate <=> NAD(+) + trans-4-hydroxy-L-proline zwitterion in the intracellular. trans-4-Hydroxy-L-proline:NAD+ 5-oxidoreductase (EC 1.5.1.12, 1.5.1.2), encoded by TC41_2875.
- H(+) + FADH2 + 1-pyrroline-3-hydroxy-5-carboxylate <=> trans-4-hydroxy-L-proline zwitterion + FAD in the intracellular. trans-4-Hydroxy-L-proline:(acceptor) oxidoreductase (EC 1.5.-.-, 1.5.1.12, 1.5.99.8), encoded by TC41_2875.
- H(+) + H(+) + NADH(2-) + (S)-1-pyrroline-5-carboxylate <=> L-proline + NAD(+) in the intracellular. L-Proline:NAD+ 5-oxidoreductase (EC 1.5.1.2, 1.5.99.8), encoded by TC41_2875 or TC41_2821.
- 2 H2O + NAD(+) + 1-pyrroline-3-hydroxy-5-carboxylate <=> H(+) + NADH(2-) + 4-hydroxy-L-glutamate(1-) in the intracellular. L-1-Pyrroline-3-hydroxy-5-carboxylate:NAD+ oxidoreductase (EC 1.5.1.-, 1.5.1.12), encoded by TC41_0438.
- 2 H2O + NADP(+) + 1-pyrroline-3-hydroxy-5-carboxylate <=> H(+) + 4-hydroxy-L-glutamate(1-) + NADPH in the intracellular. L-1-Pyrroline-3-hydroxy-5-carboxylate:NADP+ oxidoreductase (EC 1.5.1.12), encoded by TC41_0438.
- H2O + L-4-hydroxyglutamate semialdehyde + NAD(+) <=> 2 H(+) + NADH(2-) + 4-hydroxy-L-glutamate(1-) in the intracellular. L-erythro-4-Hydroxyglutamate:NAD+ oxidoreductase (EC 1.5.1.12, 1.5.99.8), encoded by TC41_0438 or TC41_2821.
- H2O + 4-ammoniobutanal + NAD(+) <=> 2 H(+) + NADH(2-) + 4-aminobutanoate in the intracellular. 4-aminobutanal:NAD+ 1-oxidoreductase (EC 1.2.1.-, 1.2.1.19, 1.2.1.3), encoded by TC41_0430.
- H2O + 4-ammoniobutanal + NADP(+) <=> 2 H(+) + 4-aminobutanoate + NADPH in the intracellular. 4-Aminobutyraldehyde:NAD+ oxidoreductase (EC 1.2.1.3), encoded by TC41_0430.
- 2 H(+) + NADH(2-) + 4-acetamidobutanoate <=> 4-acetamidobutanal + H2O + NAD(+) in the intracellular. N4-Acetylaminobutanal:NAD+ oxidoreductase (EC 1.2.1.3), encoded by TC41_0430.
- H(+) + AH2 + (S)-1-pyrroline-5-carboxylate <=> L-proline + an oxidized electron acceptor in the intracellular. L-proline:(acceptor) oxidoreductase (EC 1.5.99.8), encoded by TC41_2821 or TC41_2875.
- H2O + a peptide <=> L-proline + a peptide in the intracellular. R00135 (EC 3.4.11.5), encoded by TC41_2285.
- H(+) + dioxygen + NADPH + L-argininium(1+) <=> H(+) + N(omega)-hydroxyarginine + H2O + NADP(+) in the intracellular. L-Arginine,NADPH:oxygen oxidoreductase (N-(omega)-hydroxyarginine-forming) (EC 1.14.13.165, 1.14.13.39), encoded by TC41_2620.
- H(+) + 2 H2O + 2 L-citrulline zwitterion + 2 nitric oxide + NADP(+) <=> 2 H(+) + 2 N(omega)-hydroxyarginine + 2 dioxygen + NADPH in the intracellular. N-(omega)-Hydroxyarginine,NADPH:oxygen oxidoreductase (nitric-oxide-forming) (EC 1.14.13.165, 1.14.13.39), encoded by TC41_2620.
- 4 H2O + 2 L-citrulline zwitterion + 2 nitric oxide + 3 NADP(+) <=> H(+) + 4 dioxygen + 3 NADPH + 2 L-argininium(1+) in the intracellular. L-Arginine,NADPH:oxygen oxidoreductase (nitric-oxide-forming) (EC 1.14.13.165, 1.14.13.39), encoded by TC41_2620.
- L-argininium(1+) + fumarate(2-) <=> (N(omega)-L-arginino)succinate(1-) in the intracellular. 2-(Nomega-L-arginino)succinate arginine-lyase (fumarate-forming) (EC 4.3.2.1), encoded by TC41_1139.
- H(+) + diphosphate(3-) + AMP + (N(omega)-L-arginino)succinate(1-) <=> L-citrulline zwitterion + ATP + L-aspartate(1-) in the intracellular. L-Citrulline:L-aspartate ligase (AMP-forming) (EC 6.3.4.5), encoded by TC41_1138.
- H(+) + L-citrulline zwitterion + phosphate <=> L-ornithinium(1+) + carbamoyl phosphate(2-) in the intracellular. Carbamoyl-phosphate:L-ornithine carbamoyltransferase (EC 2.1.3.3), encoded by TC41_1137.
- H2O + L-argininium(1+) <=> L-ornithinium(1+) + urea in the intracellular. L-Arginine amidinohydrolase (EC 3.5.3.1), encoded by TC41_0436.
- H2O + agmatinium(2+) <=> urea + putrescine in the intracellular. Agmatine amidinohydrolase (EC 3.5.3.11), encoded by TC41_3133.
- H(+) + spermidine(3+) + 5'-S-methyl-5'-thioadenosine <=> putrescine + S-adenosylmethioninaminium in the intracellular. S-adenosylmethioninamine:putrescine 3-aminopropyltransferase (EC 2.5.1.16), encoded by TC41_3134.
- H(+) + S-adenosyl-L-methionine <=> CO(2) + S-adenosylmethioninaminium in the intracellular. S-adenosyl-L-methionine carboxy-lyase [(5-deoxy-5-adenosyl)(3-aminopropyl)methylsulfonium-forming] (EC 4.1.1.50), encoded by TC41_2337.
- H(+) + 5'-S-methyl-5'-thioadenosine + spermine(4+) <=> spermidine(3+) + S-adenosylmethioninaminium in the intracellular. S-adenosylmethioninamine:spermidine 3-aminopropyltransferase (EC 2.5.1.16, 2.5.1.22), encoded by TC41_3134.
- 2 H(+) + N-carbamoylputrescinium(1+) + H2O <=> putrescine + CO(2) + NH4(+) in the intracellular. N-Carbamoylputrescine amidohydrolase (EC 3.5.1.53), encoded by TC41_2978.
- H2O + 4-guanidiniumylbutanamide(1+) <=> 4-guanidinobutanoic acid zwitterion + NH4(+) in the intracellular. 4-Guanidinobutanamide amidohydrolase (EC 3.5.1.4), encoded by TC41_0297 or TC41_0753 or TC41_0903 or TC41_2589.
- H2O + L-glutamine zwitterion <=> NH4(+) + L-glutamate in the intracellular. L-Glutamine amidohydrolase (EC 1.4.1.13, 1.4.7.1, 3.5.1.2, 3.5.1.38, 4.3.3.6, 6.3.5.4, 6.3.5.5), encoded by TC41_1465 or TC41_1524.
- H2O + NADP(+) + L-glutamate <=> H(+) + NH4(+) + 2-oxoglutarate + NADPH in the intracellular. L-Glutamate:NADP+ oxidoreductase (deaminating) (EC 1.4.1.13, 1.4.1.2, 1.4.1.3, 1.4.1.4), encoded by TC41_1135 or TC41_1240 or TC41_3138.
- H2O + L-argininium(1+) <=> NH4(+) + L-citrulline zwitterion in the intracellular. L-Arginine iminohydrolase (EC 3.5.3.15, 3.5.3.6), encoded by TC41_2620.
- H(+) + urea-1-carboxylate + ADP + phosphate <=> urea + ATP + bicarbonate in the intracellular. Urea:carbon-dioxide ligase (ADP-forming) (EC 6.3.4.6), encoded by TC41_0744.
- ATP + N-acetyl-L-glutamate(2-) <=> N-acetyl-L-gamma-glutamyl phosphate(3-) + ADP in the intracellular. ATP:N-acetyl-L-glutamate 5-phosphotransferase (EC 2.7.2.8), encoded by TC41_1132.

Genes: TC41_1138, TC41_1139, TC41_1240, TC41_1135, TC41_3138, TC41_1465, TC41_1524, TC41_0438, TC41_3134, TC41_2337, TC41_1137, TC41_0436, TC41_1134, TC41_1132, TC41_1130, TC41_0437, TC41_2875, TC41_2821, TC41_2285, TC41_1031, TC41_2571, TC41_2620, TC41_0297, TC41_0753, TC41_0903, TC41_2589, TC41_3133, TC41_2978, TC41_3240, TC41_3239, TC41_0430, TC41_0744